Model Exported from COBRA Toolbox (wosnat/Prochlorococcus_Model): Glycerophospholipid metabolism
Organism: Prochlorococcus marinus subsp. pastoris str. CCMP1986
3 reactions and 2 genes.

1. CTP:phosphatidate cytidyltransferase
   CTP + Phosphatidate PG => Diphosphate + CDP-diacylglycerol  (cytoplasm)
   Genes: COBRAProtein381

2. CDP-diacylglycerol:sn-glycerol-3-phosphate 3-phosphatidyltransferase
   sn-Glycerol 3-phosphate + CDP-diacylglycerol => CMP + Phosphatidylglycerophosphate  (cytoplasm)
   Genes: COBRAProtein297

3. Phosphatidylglycerophosphate phosphohydrolase
   H2O + Phosphatidylglycerophosphate => Orthophosphate + Phosphatidylglycerol  (cytoplasm)